iPfu, Genome-scale metabolic model of Pyrococcus furiosus Strain DSM 3638 (zhanglab/GEM-iPfu): "Threonine and Lysine Metabolism"
Organism: an organism or community that the file does not name
3 reactions and 4 genes.

- L-Lysine (lys-L) + 2-Oxoadipate <=> L-2-Aminoadipate + L-2-Aminoadipate 6-semialdehyde in the cytosol. L-Lysine:omega-aminotransferase (LysAT) (EC 2.6.1.13), encoded by PF1421. PMID 29352105.
- ATP + L-Lysine (lys-L) + tRNA(Lys) <=> Diphosphate + AMP + L-Lysine-tRNA (Lys) in the cytosol. L-lysine:tRNALys ligase (AMP-forming) (EC 6.1.1.6), encoded by PF0135 or PF0869.
- ATP + L-Threonine (Thr-L) + tRNA(Thr) <=> Diphosphate + AMP + L-Threonyl-tRNA(Thr) in the cytosol. L-Threonine:tRNA(Thr) ligase (AMP-forming) (EC 6.1.1.3), encoded by PF1351.